One subsystem of Lactobacillus helveticus CIRM-BIA 103 (Tjmoutinho/Lactobacillus), a genome-scale metabolic model of Lactobacillus helveticus: 6 reactions and 7 genes.
The model file names no subsystems; reactions are grouped by the subsystem or pathway that their identifiers have in BiGG, VMH, KEGG or MetaCyc, so a group may be only a fragment of its pathway.

- Xylose <-> D-Lyxulose in the cytosol. D-xylose aldose-ketose-isomerase (EC 5.3.1.5), encoded by 1226332_._3_._peg_._1398.
- UTP + Glucose-1-phosphate <-> PPi + UDP-glucose in the cytosol. UTP:alpha-D-glucose-1-phosphate uridylyltransferase (EC 2.7.7.9), encoded by 1226332_._3_._peg_._1095 or 1226332_._3_._peg_._281.
- L-ribulose-5-phosphate <-> L-Xylulose 5-phosphate in the cytosol. L-ribulose-5-phosphate 3-epimerase (EC 5.-.-.-, 5.1.3.1, 5.1.3.22), encoded by 1226332_._3_._peg_._1878.
- NADP + L-Lyxitol <-> NADPH + H+ + L-Arabinose in the cytosol. L-Arabitol:NADP+ 1-oxidoreductase (EC 1.1.1.21), encoded by 1226332_._3_._peg_._1664.
- L-Arabinose <-> L-Ribulose in the cytosol. L-Arabinose aldose-ketose-isomerase (EC 5.3.1.4), encoded by 1226332_._3_._peg_._1391.
- L-Xylulose 1-phosphate <-> Glycerone-phosphate + Glycolaldehyde in the cytosol. L-xylulose 1-phosphate glycolaldehyde-lyase (glycerone-phosphate-forming) (EC 4.1.2.19), encoded by 1226332_._3_._peg_._115.

Subsystem: Pentose and glucuronate interconversions